Citric Acid Cycle in Saccharomyces cerevisiae S288C
Subsystem of Results_151006_Aerobic_0.25_iMM904_NADcorrected_1127_FTHFLm_Rintala_Aerobic (tlawrence3/Tasmanian-Devil), a genome-scale metabolic model of Saccharomyces cerevisiae S288C. It holds 10 reactions and 15 genes.
The model file names no subsystems; reactions are grouped by the subsystem or pathway that their identifiers have in BiGG, VMH, KEGG or MetaCyc, so a group may be only a fragment of its pathway.

1. Aconitate hydratase, EC 4.2.1.3
   Citrate <-> Isocitrate  (cytosol)
   Genes: ACO1 [YLR304C]

2. R_ICDHy
   Isocitrate + NADP+ -> 2_Oxoglutarate + CO2 + Nicotinamide adenine dinucleotide phosphate reduced  (cytosol)
   Genes: IDP2 [YLR174W]

3. Fumarase, EC 4.2.1.2
   Fumarate + H2O <-> L_Malate  (cytosol)
   Genes: FUM1 [YPL262W]

4. Malate dehydrogenase, EC 1.1.1.299, 1.1.1.37
   L_Malate + NAD+ <-> H + Nicotinamide adenine dinucleotide reduced + Oxaloacetate  (cytosol)
   Genes: MDH2 [YOL126C]

5. Succinate dehydrogenase, EC 1.3.5.1
   FAD + Succinate <-> FADH2 + Fumarate  (mitochondrion)
   Genes: (SDH3 [YKL141W] and SDH1 [YKL148C] and SDH2 [YLL041C] and SHH4 [YLR164W]) or (SDH4 [YDR178W] and SDH1 [YKL148C] and SDH2 [YLL041C] and SHH3 [YMR118C]) or (SDH4 [YDR178W] and SDH9 [YJL045W] and SDH3 [YKL141W] and SDH2 [YLL041C]) or (SDH4 [YDR178W] and SDH3 [YKL141W] and SDH1 [YKL148C] and SDH2 [YLL041C])

6. Fumarase  mitochondrial, EC 4.2.1.2
   Fumarate + H2O <-> L_Malate  (mitochondrion)
   Genes: FUM1 [YPL262W]

7. Malate dehydrogenase  mitochondrial, EC 1.1.1.299, 1.1.1.37
   L_Malate + NAD+ <-> H + Nicotinamide adenine dinucleotide reduced + Oxaloacetate  (mitochondrion)
   Genes: MDH1 [YKL085W]

8. Citrate synthase, EC 2.3.3.1, 2.3.3.16, 2.3.3.3
   Acetyl_CoA + H2O + Oxaloacetate -> Citrate + Coenzyme_A + H  (mitochondrion)
   Genes: CIT1 [YNR001C] or CIT3 [YPR001W]

9. Aconitate hydratase, EC 4.2.1.3
   Citrate <-> Isocitrate  (mitochondrion)
   Genes: ACO1 [YLR304C] or ACO2 [YJL200C]

10. Succinate dehydrogenase  ubiquinone 6   mitochondrial, EC 1.3.5.1
   Ubiquinone_6 + Succinate <-> Fumarate + Ubiquinol_6  (mitochondrion)
   Genes: (SDH4 [YDR178W] and SDH3 [YKL141W] and SDH1 [YKL148C] and SDH2 [YLL041C]) or (SDH3 [YKL141W] and SDH1 [YKL148C] and SDH2 [YLL041C] and SHH4 [YLR164W]) or (SDH4 [YDR178W] and SDH1 [YKL148C] and SDH2 [YLL041C] and SHH3 [YMR118C]) or (SDH4 [YDR178W] and SDH9 [YJL045W] and SDH3 [YKL141W] and SDH2 [YLL041C])

Genes: ACO1, ACO2, CIT1, CIT3, FUM1, IDP2, MDH2, MDH1, SDH3, SDH1, SDH2, SHH4, SDH4, SHH3, SDH9